L-phenylalanine degradation VI (Stickland reaction) in Serinicoccus marinus
Subsystem of Serinicoccus-marinus (paromita98/RECONSTRUCTION-OF-GENOME-SCALE-METABOLIC-MODEL), a genome-scale metabolic model of Serinicoccus marinus. It holds 6 reactions and 4 genes.

1. L-Tryptophan:2-oxoglutarate aminotransferase, EC 2.6.1.1, 2.6.1.57, 2.6.1.27
   2-Oxoglutarate + L-Tryptophan ⇌ L-Glutamate + Indolepyruvate  (cytosol)
   Genes: NZ_CP043808_1_2527599_2528771

2. L-Phenylalanine:2-oxoglutarate aminotransferase, EC 2.6.1.1, 2.6.1.57, 2.6.1.27
   2-Oxoglutarate + L-Phenylalanine ⇌ L-Glutamate + Phenylpyruvate  (cytosol)
   Genes: NZ_CP043808_1_2527599_2528771

3. 5-Hydroxy-L-tryptophan:2-oxoglutarate aminotransferase, EC 2.6.1.1, 2.6.1.57, 2.6.1.27
   2-Oxoglutarate + 5-Hydroxy-L-tryptophan ⇌ L-Glutamate + 5-Hydroxyindolepyruvate  (cytosol)
   Genes: NZ_CP043808_1_2527599_2528771

4. 3-(aryl)acrylate reductase, EC 1.3.8.15
   (E)-Cinnamate + ETF-Reduced → H+ + ETF-Oxidized + Phenylpropanoate  (cytosol)
   Genes: NZ_CP043808_1_2274596_2273430 or NZ_CP043808_1_2679251_2680408 or NZ_CP043808_1_871750_872880

5. 3-(aryl)acrylate reductase, EC 1.3.8.15
   ETF-Reduced + (2E)-3-(1H-indol-3-yl)prop-2-enoate → H+ + ETF-Oxidized + 3-(1H-indol-3-yl)propanoate  (cytosol)
   Genes: NZ_CP043808_1_2274596_2273430 or NZ_CP043808_1_2679251_2680408 or NZ_CP043808_1_871750_872880

6. 3-(aryl)acrylate reductase, EC 1.3.8.15
   4-Coumarate + ETF-Reduced → H+ + ETF-Oxidized + Phloretate  (cytosol)
   Genes: NZ_CP043808_1_2274596_2273430 or NZ_CP043808_1_2679251_2680408 or NZ_CP043808_1_871750_872880

Genes: NZ_CP043808_1_2527599_2528771, NZ_CP043808_1_2274596_2273430, NZ_CP043808_1_2679251_2680408, NZ_CP043808_1_871750_872880